One subsystem of 1778263.0 (lanl/friendlyNets), a genome-scale metabolic model of Candidatus Hoaglandella endobia: 3 reactions.
The model file names no subsystems; reactions are grouped by the subsystem or pathway that their identifiers have in BiGG, VMH, KEGG or MetaCyc, so a group may be only a fragment of its pathway.

- 1-4-Dihydroxy-2-naphthoate + Farnesylfarnesylgeraniol -> CO2 + PPi + 2-Demethylmenaquinol 8 in the cytosol. 1,4-dihydroxy-2-naphthoate octaprenyltransferase (EC 2.5.1.74), no gene assigned.
- S-Adenosyl-L-methionine + 2-Demethylmenaquinol 8 -> S-Adenosyl-homocysteine + H+ + Menaquinol 8 in the cytosol. S-adenosylmethione:2-demthylmenaquinole methyltransferase (menaquinone 8) (EC 2.1.1.163), no gene assigned.
- S-Adenosyl-L-methionine + 2-Octaprenyl-3-methyl-5-hydroxy-6-methoxy-1,4-benzoquinone -> S-Adenosyl-homocysteine + H+ + Ubiquinol-8 in the cytosol. 5-demethylubiquinone-8 methyltransferase (EC 2.1.1.64), no gene assigned.

Subsystem: superpathway of chorismate metabolism